One subsystem of Path2Models BMID000000142081, a genome-scale metabolic model of secondary endosymbiont of Heteropsylla cubana: 2 reactions and 3 genes.
The model assigns no subsystems; reactions are grouped by the KEGG pathway of their KEGG reaction, so a group may be only a fragment of its pathway. Arrows are two-way because the pipeline did not curate directions.

1. acyl-CoA:1-acyl-sn-glycerol-3-phosphate 2-O-acyltransferase, EC 2.3.1.51
   a 1,2-diacylglycerol-3-phosphate + CoA ⇌ 1-acyl-sn-glycerol 3-phosphate + acyl-CoA  (intracellular)
   Genes: A35E_00477

2. acyl-CoA:sn-glycerol-3-phosphate 1-O-acyltransferase, EC 2.3.1.15
   CoA + 1-acyl-sn-glycerol 3-phosphate ⇌ acyl-CoA + sn-glycerol 3-phosphate(2-)  (intracellular)
   Genes: A35E_00572 or A35E_00625

Subsystem: Glycerolipid metabolism